Pathway: One carbon pool by folate - Fusobacterium vincentii 3_1_27
KEGG pathway fnt00670
Organism: Fusobacterium vincentii 3_1_27 (Prokaryotes > Bacteria > Fusobacteriota > Fusobacterium)
Projected from a reference pathway through KEGG orthologs, so not all of it need apply to this organism.
Only part of this genome's gene assignments is listed here.
Class: Metabolism > Metabolism of cofactors and vitamins

C1-unit interconversion, prokaryotes (module M00140, partly present):
1) Tetrahydrofolate <=> 5,10-Methylenetetrahydrofolate. Reaction R00945.
2) 5,10-Methylenetetrahydrofolate <=> 5,10-Methenyltetrahydrofolate. 5,10-Methylenetetrahydrofolate + NADP+ <=> 5,10-Methenyltetrahydrofolate + NADPH (R01220, EC 1.5.1.5). Catalysed by methylenetetrahydrofolate dehydrogenase (NADP+) / methenyltetrahydrofolate cyclohydrolase: HMPREF0405_00225.
3) 5,10-Methenyltetrahydrofolate <=> 10-Formyltetrahydrofolate. 5,10-Methenyltetrahydrofolate + H2O <=> 10-Formyltetrahydrofolate + H+ (R01655, EC 3.5.4.9). Catalysed by methylenetetrahydrofolate dehydrogenase (NADP+) / methenyltetrahydrofolate cyclohydrolase: HMPREF0405_00225; methenyltetrahydrofolate cyclohydrolase: HMPREF0405_01032.
4) 10-Formyltetrahydrofolate <=> Tetrahydrofolate. Tetrahydrofolate + Formate + ATP <=> ADP + Orthophosphate + 10-Formyltetrahydrofolate (R00943, EC 6.3.4.3). Catalysed by formate--tetrahydrofolate ligase: HMPREF0405_01554.

Further reactions:
* L-Methionine => S-Adenosyl-L-methionine. Orthophosphate + Diphosphate + S-Adenosyl-L-methionine <=> ATP + L-Methionine + H2O (R00177, EC 2.5.1.6). Catalysed by S-adenosylmethionine synthetase: HMPREF0405_00397, HMPREF0405_01277.
* 5-Methyltetrahydrofolate <=> Tetrahydrofolate. 5-Methyltetrahydrofolate + L-Homocysteine <=> Tetrahydrofolate + L-Methionine (R00946, EC 2.1.1.13). Catalysed by 5-methyltetrahydrofolate--homocysteine methyltransferase: HMPREF0405_01436.
* 5,10-Methylenetetrahydrofolate <=> Dihydrofolate. dUMP + 5,10-Methylenetetrahydrofolate <=> Dihydrofolate + dTMP (R02101, EC 2.1.1.45). Catalysed by thymidylate synthase: HMPREF0405_01513.
* Dihydrofolate <=> Tetrahydrofolate. Tetrahydrofolate + NAD+ <=> Dihydrofolate + NADH + H+ (R00936, EC 1.5.1.3). Catalysed by dihydrofolate reductase: HMPREF0405_01514.
* Dihydrofolate <=> Tetrahydrofolate. Tetrahydrofolate + NADP+ <=> Dihydrofolate + NADPH + H+ (R00939, EC 1.5.1.3). Catalysed by dihydrofolate reductase: HMPREF0405_01514.
* Folinic acid => 5,10-Methenyltetrahydrofolate. ATP + Folinic acid + H+ <=> ADP + Orthophosphate + 5,10-Methenyltetrahydrofolate (R02301, EC 6.3.3.2). Catalysed by glutamate formiminotransferase / 5-formyltetrahydrofolate cyclo-ligase: HMPREF0405_01030; 5-formyltetrahydrofolate cyclo-ligase: HMPREF0405_00868.
* 5-Formiminotetrahydrofolate <=> Tetrahydrofolate. 5-Formiminotetrahydrofolate + L-Glutamate <=> Tetrahydrofolate + N-Formimino-L-glutamate (R02287, EC 2.1.2.5). Catalysed by glutamate formiminotransferase / 5-formyltetrahydrofolate cyclo-ligase: HMPREF0405_01030.
* 5,10-Methenyltetrahydrofolate => Tetrahydrofolate. 5'-Phosphoribosylglycinamide + 5,10-Methenyltetrahydrofolate + H2O <=> 5'-Phosphoribosyl-N-formylglycinamide + Tetrahydrofolate (R04326, EC 2.1.2.2). Catalysed by phosphoribosylglycinamide formyltransferase 1: HMPREF0405_02074.
* Folinic acid => Tetrahydrofolate. Folinic acid + L-Glutamate <=> Tetrahydrofolate + N-Formyl-L-glutamate (R03189, EC 2.1.2.5). Catalysed by glutamate formiminotransferase / 5-formyltetrahydrofolate cyclo-ligase: HMPREF0405_01030.
* 10-Formyltetrahydrofolate <=> Tetrahydrofolate. 10-Formyltetrahydrofolate + 5'-Phosphoribosylglycinamide <=> Tetrahydrofolate + 5'-Phosphoribosyl-N-formylglycinamide (R04325, EC 2.1.2.2). Catalysed by phosphoribosylglycinamide formyltransferase 1: HMPREF0405_02074.
* 10-Formyltetrahydrofolate <=> Tetrahydrofolate. 10-Formyltetrahydrofolate + 1-(5'-Phosphoribosyl)-5-amino-4-imidazolecarboxamide <=> Tetrahydrofolate + 1-(5'-Phosphoribosyl)-5-formamido-4-imidazolecarboxamide (R04560, EC 2.1.2.3). Catalysed by phosphoribosylaminoimidazolecarboxamide formyltransferase / IMP cyclohydrolase: HMPREF0405_00786.
* Folate => Tetrahydrofolate. Tetrahydrofolate + 2 NAD+ <=> Folate + 2 NADH + 2 H+ (R00937, EC 1.5.1.3). Catalysed by dihydrofolate reductase: HMPREF0405_01514.
* Folate => Tetrahydrofolate. Tetrahydrofolate + 2 NADP+ <=> Folate + 2 NADPH + 2 H+ (R00940, EC 1.5.1.3). Catalysed by dihydrofolate reductase: HMPREF0405_01514.
* Folate <=> Dihydrofolate. Dihydrofolate + NAD+ <=> Folate + NADH + H+ (R02235, EC 1.5.1.3). Catalysed by dihydrofolate reductase: HMPREF0405_01514.
* Folate <=> Dihydrofolate. Dihydrofolate + NADP+ <=> Folate + NADPH + H+ (R02236, EC 1.5.1.3). Catalysed by dihydrofolate reductase: HMPREF0405_01514.
